AGORA 1.03 Yersinia bercovieri ATCC 43970: Aminosugar metabolism
Organism: Yersinia bercovieri ATCC 43970
16 reactions and 17 genes.

- N-acetylneuraminate -> N-acetyl-D-mannosamine + pyruvate in the cytosol. N-Acetylneuraminate lyase (EC 4.1.3.3), encoded by g.1013.peg.1454 or g.1013.peg.1454.
- N-acetyl-D-mannosamine + ATP -> N-acetyl-D-mannosamine 6-phosphate(2-) + ADP + H+ in the cytosol. N-Acetyl-D-Mannosamine Kinase (EC 2.7.1.60), encoded by g.1013.peg.1205.
- N-acetyl-D-mannosamine 6-phosphate(2-) <-> N-acetyl-D-glucosamine 6-phosphate(2-) in the cytosol. N-acetylmannosamine 6-phosphate epimerase (EC 5.1.3.9), encoded by g.1013.peg.1066.
- N-acetyl-D-glucosamine 6-phosphate(2-) <-> N-Acetyl-D-glucosamine 1-phosphate in the cytosol. Phosphoacetylglucosamine Mutase (EC 5.4.2.3), encoded by g.1013.peg.3432.
- N-Acetyl-D-glucosamine 1-phosphate + H+ + UTP -> Diphosphate + UDP-N-acetyl-alpha-D-glucosamine(2-) in the cytosol. UDP-N-Acetylglucosamine Diphosphorylase (EC 2.7.7.23), encoded by 349968.3.peg.1706.
- UDP-N-acetyl-alpha-D-glucosamine(2-) <-> UDP-N-acetyl-D-mannosamine in the cytosol. UDP-N-acetylglucosamine 2-epimerase (EC 5.1.3.14), encoded by g.1013.peg.1114.
- H2O + 2 NAD+ + UDP-N-acetyl-D-mannosamine -> 3 H+ + 2 NADH + UDP-N-acetyl-D-mannosaminouronate in the cytosol. UDP-N-acetyl-D-mannosamine oxidoreductase (EC 1.1.1.336), encoded by g.1013.peg.1213.
- H2O + UDP-N-acetyl-alpha-D-glucosamine(2-) <-> N-acetyl-D-mannosamine + H+ + UDP in the cytosol. UDP-N-acetyl-D-glucosamine 2-epimerase (Hydrolysis) (EC 3.2.1.183, 5.1.3.14, 5.1.3.7), encoded by g.1013.peg.1114.
- UDP-N-acetyl-alpha-D-glucosamine(2-) <-> UDP-N-acetyl-D-galactosamine(2-) in the cytosol. UDP-N-Acetylglucosamine 4-Epimerase (EC 5.1.3.2, 5.1.3.7), encoded by g.1013.peg.2534 or (g.1013.peg.2534 or g.1013.peg.281).
- (R)-3-Hydroxytetradecanoyl-[acyl-carrier protein] + UDP-N-acetyl-alpha-D-glucosamine(2-) <-> acyl carrier protein + UDP-3-O-(3-hydroxytetradecanoyl)-N-acetylglucosamine in the cytosol. UDP-N-acetylglucosamine acyltransferase (EC 2.3.1.129), encoded by g.1013.peg.1771 or g.1013.peg.3296.
- Phosphoenolpyruvate + UDP-N-acetyl-alpha-D-glucosamine(2-) <-> phosphate + UDP-N-acetyl-3-O-(1-carboxyvinyl)-D-glucosamine in the cytosol. UDP-N-acetylglucosamine 1-carboxyvinyltransferase (EC 2.5.1.7), encoded by g.1013.peg.1313.
- N-acetyl-D-glucosamine 6-phosphate(2-) + H2O -> acetate + D-Glucosamine 6-phosphate in the cytosol. N-Acetylglucosamine-6-Phosphate Deacetylase (EC 3.5.1.25), encoded by g.1013.peg.2433.
- D-Glucosamine 6-phosphate + H2O -> D-Fructose 6-phosphate + Ammonium in the cytosol. Glucosamine-6-Phosphate Deaminase (EC 3.5.99.6), encoded by g.1013.peg.2032.
- D-Fructose 6-phosphate + L-glutamine -> D-Glucosamine 6-phosphate + L-glutamate(1-) in the cytosol. Glutamine-Fructose-6-Phosphate Transaminase (EC 2.6.1.16), encoded by 349968.3.peg.1705.
- N,N-diacetylchitobiose + H2O <-> 2 N-acetyl-D-glucosamine in the cytosol. Hexosaminidase (EC 3.2.1.52), encoded by g.1013.peg.2821.
- CDPglucose -> CDP-4-dehydro-6-deoxy-D-glucose + H2O in the cytosol. CDPglucose 4,6-hydro-lyase, encoded by g.1013.peg.937.

Genes: g.1013.peg.3432, g.1013.peg.1454, g.1013.peg.2433, g.1013.peg.2821, g.1013.peg.1066, g.1013.peg.1205, g.1013.peg.937, g.1013.peg.2032, 349968.3.peg.1705, g.1013.peg.1213, g.1013.peg.1114, g.1013.peg.2534, g.1013.peg.281, g.1013.peg.1771, g.1013.peg.3296, g.1013.peg.1313, 349968.3.peg.1706